Model Exported from COBRA Toolbox (hongzhonglu/yeast_GEM_multi_omics_analysis): Glycolysis / gluconeogenesis
Organism: Saccharomyces cerevisiae S288C
27 reactions and 43 genes.

1. mitochondrial alcohol dehydrogenase
   acetaldehyde + H+ + NADH -> ethanol + NAD  (cytoplasm)
   Genes: ADH4 or ADH3

2. aldehyde dehydrogenase (acetylaldehyde, NAD)
   acetaldehyde + H2O + NAD -> acetate + 2 H+ + NADH  (cytoplasm)
   Genes: ALD4

3. D-fructose 1-phosphate D-glyceraldehyde-3-phosphate-lyase
   D-fructose 1-phosphate <-> D-glyceraldehyde + dihydroxyacetone phosphate  (cytoplasm)
   Genes: FBA1

4. fructose-bisphosphate aldolase
   D-fructose 1,6-bisphosphate <-> dihydroxyacetone phosphate + glyceraldehyde 3-phosphate  (cytoplasm)
   Genes: FBA1

5. sedoheptulose 1,7-bisphosphate D-glyceraldehyde-3-phosphate-lyase
   sedoheptulose 1,7-bisphosphate <-> D-erythrose 4-phosphate + dihydroxyacetone phosphate  (cytoplasm)
   Genes: FBA1

6. triose-phosphate isomerase
   dihydroxyacetone phosphate <-> glyceraldehyde 3-phosphate  (cytoplasm)
   Genes: TPI1

7. glyceraldehyde-3-phosphate dehydrogenase
   glyceraldehyde 3-phosphate + NAD + phosphate <-> 1,3-bisphospho-D-glycerate + H+ + NADH  (cytoplasm)
   Genes: TDH3 or TDH1 or TDH2

8. diphosphoglyceromutase
   1,3-bisphospho-D-glycerate <-> 2,3-bisphospho-D-glyceric acid + H+  (cytoplasm)
   Genes: GPM1

9. phosphoglycerate kinase
   1,3-bisphospho-D-glycerate + ADP <-> 3-phosphonato-D-glycerate(3-) + ATP  (cytoplasm)
   Genes: PGK1

10. phosphoglycerate mutase
   3-phosphonato-D-glycerate(3-) <-> 2-phospho-D-glyceric acid  (cytoplasm)
   Genes: YOR283W or GPM1

11. enolase
   2-phospho-D-glyceric acid <-> H2O + phosphoenolpyruvate  (cytoplasm)
   Genes: ERR2 or ENO1 or ENO2 or ERR3 or ERR1

12. pyruvate kinase
   ADP + H+ + phosphoenolpyruvate -> ATP + pyruvate  (cytoplasm)
   Genes: CDC19 or PYK2

13. pyruvate decarboxylase
   H+ + pyruvate -> acetaldehyde + carbon dioxide  (cytoplasm)
   Genes: PDC6 or PDC1 or PDC5

14. aldehyde dehydrogenase (acetaldehyde, NADP)
   acetaldehyde + H2O + NADP(+) -> acetate + 2 H+ + NADPH  (cytoplasm)
   Genes: ALD6

15. pyruvate decarboxylase (acetoin-forming)
   acetaldehyde + H+ + pyruvate -> (R)-acetoin + carbon dioxide  (cytoplasm)
   Genes: PDC6 or PDC1 or PDC5

16. alcohol dehydrogenase, (acetaldehyde to ethanol)
   acetaldehyde + H+ + NADH -> ethanol + NAD  (cytoplasm)
   Genes: ADH5 or ADH1

17. acetaldehyde dehydrogenase
   acetaldehyde + H2O + NAD -> acetate + 2 H+ + NADH  (cytoplasm)
   Genes: HFD1 or ALD2 or ALD5 or ALD4
   Note: MetaNetX ID curated (PR #220) | KEGG ID curated (PR #220) | model.S(601,851) curated (PR #222)

18. hexokinase (D-fructose:ATP)
   ATP + D-fructose -> ADP + D-fructose 6-phosphate + H+  (cytoplasm)
   Genes: NGK1 or HXK1 or HXK2

19. glucose-6-phosphate isomerase
   D-glucose 6-phosphate <-> D-fructose 6-phosphate  (cytoplasm)
   Genes: PGI1
   Note: alternative MetaNetX ID MNXR130328 (PR #220)

20. phosphofructokinase
   ATP + D-fructose 6-phosphate -> ADP + D-fructose 1,6-bisphosphate + H+  (cytoplasm)
   Genes: PFK1 and PFK2

21. hexokinase (D-glucose:ATP)
   ATP + D-glucose -> ADP + D-glucose 6-phosphate + H+  (cytoplasm)
   Genes: NGK1 or GLK1 or HXK1 or HXK2 or EMI2

22. hexokinase (D-mannose:ATP)
   ATP + D-mannose -> ADP + D-mannose 6-phosphate + H+  (cytoplasm)
   Genes: NGK1 or HXK1 or HXK2

23. pyruvate dehydrogenase
   coenzyme A + NAD + pyruvate -> acetyl-CoA + carbon dioxide + NADH  (cytoplasm)
   Genes: PDB1 and PDA1 and LPD1 and PDX1 and LAT1

24. alpha-D-Glucose 6-phosphate ketol-isomerase
   alpha-D-Glucose 6-phosphate <-> beta-D-Glucose 6-phosphate  (cytoplasm)
   Genes: YMR099C
   Note: added after new annotation (PR #142)

25. D-glucose 1-epimerase
   alpha-D-Glucose <-> beta-D-Glucose  (cytoplasm)
   Genes: GAL10
   Note: New rxns from databases curation (PR #304)

26. phosphofructokinase (s7p)
   ATP + sedoheptulose 7-phosphate -> ADP + H+ + sedoheptulose 1,7-bisphosphate  (cytoplasm)
   Genes: PFK1 and PFK2

27. sedoheptulose bisphosphatase
   H2O + sedoheptulose 1,7-bisphosphate -> phosphate + sedoheptulose 7-phosphate  (cytoplasm)
   Genes: SHB17
   Note: model.S(610,855) curated (PR #222)